One subsystem of EMBL GEMs Nostoc azollae 0708, a genome-scale metabolic model of Nostoc azollae 0708: 70 reactions and 20 genes.
The model file names no subsystems; reactions are grouped by the subsystem or pathway that their identifiers have in BiGG, VMH, KEGG or MetaCyc, so a group may be only a fragment of its pathway.

1. 1,2 diacylglycerol transport via flipping (periplasm to cytoplasm, n-C16:0)
   1,2-Diacyl-sn-glycerol (dihexadecanoyl, n-C16:0) [periplasm] → 1,2-Diacyl-sn-glycerol (dihexadecanoyl, n-C16:0) [cytosol]

2. 2-Acyl-sn-glycero-3-phosphatidate (n-C12:0) transporter via facilitated diffusion (periplasm)
   2-dodecanoyl-sn-glycerol 3-phosphate [periplasm] → 2-dodecanoyl-sn-glycerol 3-phosphate [cytosol]

3. 2-Acyl-sn-glycero-3-phosphatidate (n-C14:0) transporter via facilitated diffusion (periplasm)
   2-tetradecanoyl-sn-glycerol 3-phosphate [periplasm] → 2-tetradecanoyl-sn-glycerol 3-phosphate [cytosol]

4. 2-Acyl-sn-glycero-3-phosphatidate (n-C14:1) transporter via facilitated diffusion (periplasm)
   2-tetradec-7-enoyl-sn-glycerol 3-phosphate [periplasm] → 2-tetradec-7-enoyl-sn-glycerol 3-phosphate [cytosol]

5. 2-Acyl-sn-glycero-3-phosphatidate (n-C18:0) transporter via facilitated diffusion (periplasm)
   2-octadecanoyl-sn-glycerol 3-phosphate [periplasm] → 2-octadecanoyl-sn-glycerol 3-phosphate [cytosol]

6. 2-Acyl-sn-glycero-3-phosphatidate (n-C18:1) transporter via facilitated diffusion (periplasm)
   2-octadec-11-enoyl-sn-glycerol 3-phosphate [periplasm] → 2-octadec-11-enoyl-sn-glycerol 3-phosphate [cytosol]

7. 2-Acyl-sn-glycero-3-phosphoethanolamine (n-C12:0) transporter via facilitated diffusion (periplasm)
   2-Acyl-sn-glycero-3-phosphoethanolamine (n-C12:0) [periplasm] → 2-Acyl-sn-glycero-3-phosphoethanolamine (n-C12:0) [cytosol]

8. 2-Acyl-sn-glycero-3-phosphoethanolamine (n-C14:0) transporter via facilitated diffusion (periplasm)
   2-Acyl-sn-glycero-3-phosphoethanolamine (n-C14:0) [periplasm] → 2-Acyl-sn-glycero-3-phosphoethanolamine (n-C14:0) [cytosol]

9. 2-Acyl-sn-glycero-3-phosphoethanolamine (n-C14:1) transporter via facilitated diffusion (periplasm)
   2-Acyl-sn-glycero-3-phosphoethanolamine (n-C14:1) [periplasm] → 2-Acyl-sn-glycero-3-phosphoethanolamine (n-C14:1) [cytosol]

10. 2-Acyl-sn-glycero-3-phosphoethanolamine (n-C16:0) transporter via facilitated diffusion (periplasm)
   2-Acyl-sn-glycero-3-phosphoethanolamine (n-C16:0) [periplasm] → 2-Acyl-sn-glycero-3-phosphoethanolamine (n-C16:0) [cytosol]

11. 2-Acyl-sn-glycero-3-phosphoethanolamine (n-C16:1) transporter via facilitated diffusion (periplasm)
   2-Acyl-sn-glycero-3-phosphoethanolamine (n-C16:1) [periplasm] → 2-Acyl-sn-glycero-3-phosphoethanolamine (n-C16:1) [cytosol]

12. 2-Acyl-sn-glycero-3-phosphoethanolamine (n-C18:0) transporter via facilitated diffusion (periplasm)
   2-Acyl-sn-glycero-3-phosphoethanolamine (n-C18:0) [periplasm] → 2-Acyl-sn-glycero-3-phosphoethanolamine (n-C18:0) [cytosol]

13. 2-Acyl-sn-glycero-3-phosphoethanolamine (n-C18:1) transporter via facilitated diffusion (periplasm)
   2-Acyl-sn-glycero-3-phosphoethanolamine (n-C18:1) [periplasm] → 2-Acyl-sn-glycero-3-phosphoethanolamine (n-C18:1) [cytosol]

14. 2-Acyl-sn-glycero-3-phosphoglycerol (n-C14:1) transporter via facilitated diffusion (periplasm)
   2-Acyl-sn-glycero-3-phosphoglycerol (n-C14:1) [periplasm] → 2-Acyl-sn-glycero-3-phosphoglycerol (n-C14:1) [cytosol]

15. 2-Acyl-sn-glycero-3-phosphoglycerol (n-C16:0) transporter via facilitated diffusion (periplasm)
   2-Acyl-sn-glycero-3-phosphoglycerol (n-C16:0) [periplasm] → 2-Acyl-sn-glycero-3-phosphoglycerol (n-C16:0) [cytosol]

16. 2-Acyl-sn-glycero-3-phosphoglycerol (n-C16:1) transporter via facilitated diffusion (periplasm)
   2-Acyl-sn-glycero-3-phosphoglycerol (n-C16:1) [periplasm] → 2-Acyl-sn-glycero-3-phosphoglycerol (n-C16:1) [cytosol]

17. 2-Acyl-sn-glycero-3-phosphoglycerol (n-C18:0) transporter via facilitated diffusion (periplasm)
   2-Acyl-sn-glycero-3-phosphoglycerol (n-C18:0) [periplasm] → 2-Acyl-sn-glycero-3-phosphoglycerol (n-C18:0) [cytosol]

18. 2-Acyl-sn-glycero-3-phosphoglycerol (n-C18:1) transporter via facilitated diffusion (periplasm)
   2-Acyl-sn-glycero-3-phosphoglycerol (n-C18:1) [periplasm] → 2-Acyl-sn-glycero-3-phosphoglycerol (n-C18:1) [cytosol]

19. 3OXOADPt LPAREN pp RPAREN
   H+ [periplasm] + 3-Oxoadipate [periplasm] ⇌ H+ [cytosol] + 3-Oxoadipate [cytosol]

20. 4-hydroxy-L-threonine transport
   H+ [periplasm] + 4-Hydroxy-L-threonine [periplasm] ⇌ 4-Hydroxy-L-threonine [cytosol] + H+ [cytosol]

21. Acetate reversible transport via proton symport (periplasm)
   Acetate [periplasm] + H+ [periplasm] ⇌ Acetate [cytosol] + H+ [cytosol]
   Genes: WP_013192517.1

22. Na+/Acetate symport (periplasm)
   Acetate [periplasm] + Sodium [periplasm] ⇌ Acetate [cytosol] + Sodium [cytosol]
   Genes: WP_013192517.1

23. L-alanine transport via ABC system (periplasm)
   ATP [cytosol] + H2O [cytosol] + L-Alanine [periplasm] → ADP [cytosol] + L-Alanine [cytosol] + H+ [cytosol] + Phosphate [cytosol]
   Genes: WP_013190309.1 and WP_013191221.1 and WP_013191645.1 and WP_013191646.1 and WP_013191722.1

24. L-arginine transport via ABC system (periplasm), EC 3.6.3.21
   ATP [cytosol] + H2O [cytosol] + L-Arginine [periplasm] → ADP [cytosol] + L-Arginine [cytosol] + H+ [cytosol] + Phosphate [cytosol]
   Genes: WP_013191438.1 and WP_013191439.1 and WP_013191440.1 and WP_013191441.1

25. L-aspartate transport via ABC system (periplasm), EC 3.6.3.21
   ATP [cytosol] + H2O [cytosol] + L-Aspartate [periplasm] → ADP [cytosol] + L-Aspartate [cytosol] + H+ [cytosol] + Phosphate [cytosol]
   Genes: WP_013191438.1 and WP_013191439.1 and WP_013191440.1 and WP_013191441.1

26. Butyrate transport via proton symport, reversible (periplasm)
   Butyrate (n-C4:0) [periplasm] + H+ [periplasm] ⇌ Butyrate (n-C4:0) [cytosol] + H+ [cytosol]
   Genes: WP_013192517.1

27. Butyrate transport via sodium symport (periplasm)
   Butyrate (n-C4:0) [periplasm] + Sodium [periplasm] → Butyrate (n-C4:0) [cytosol] + Sodium [cytosol]
   Genes: WP_013192517.1

28. Calcium transport via ABC system (periplasm), EC 3.6.3.8
   ATP [cytosol] + H2O [cytosol] + Calcium [periplasm] → ADP [cytosol] + Calcium [cytosol] + H+ [cytosol] + Phosphate [cytosol]
   Genes: WP_013190597.1

29. Copper transport via ABC system (periplasm), EC 3.6.3.4
   ATP [cytosol] + H2O [cytosol] + Cu2+ [periplasm] → ADP [cytosol] + Cu2+ [cytosol] + H+ [cytosol] + Phosphate [cytosol]
   Genes: WP_013190946.1

30. D-glucuronate transport via proton symport, reversible (periplasm)
   D-Glucuronate [periplasm] + H+ [periplasm] ⇌ D-Glucuronate [cytosol] + H+ [cytosol]
   Genes: WP_013191554.1

31. L-glutamine transport via ABC system (periplasm), EC 3.6.3.21
   ATP [cytosol] + H2O [cytosol] + L-Glutamine [periplasm] → ADP [cytosol] + L-Glutamine [cytosol] + H+ [cytosol] + Phosphate [cytosol]
   Genes: WP_013190309.1 and WP_013191221.1 and WP_013191645.1 and WP_013191646.1 and WP_013191722.1

32. L-glutamate transport via ABC system (periplasm), EC 3.6.3.21
   ATP [cytosol] + H2O [cytosol] + L-Glutamate [periplasm] → ADP [cytosol] + L-Glutamate [cytosol] + H+ [cytosol] + Phosphate [cytosol]
   Genes: WP_013191438.1 and WP_013191439.1 and WP_013191440.1 and WP_013191441.1

33. Glycerol transport via channel (periplasm)
   Glycerol [cytosol] ⇌ Glycerol [periplasm]
   Genes: none (spontaneous)

34. H2O transport via diffusion (periplasm)
   H2O [periplasm] ⇌ H2O [cytosol]
   Genes: none (spontaneous)

35. Hexanoate transport via proton symport, reversible (periplasm)
   H+ [periplasm] + Hexanoate (n-C6:0) [periplasm] ⇌ H+ [cytosol] + Hexanoate (n-C6:0) [cytosol]

36. L-histidine transport via ABC system (periplasm), EC 3.6.3.21
   ATP [cytosol] + H2O [cytosol] + L-Histidine [periplasm] → ADP [cytosol] + H+ [cytosol] + L-Histidine [cytosol] + Phosphate [cytosol]
   Genes: (WP_013191438.1 and WP_013191439.1 and WP_013191440.1 and WP_013191441.1) or (WP_013190309.1 and WP_013191221.1 and WP_013191645.1 and WP_013191646.1 and WP_013191722.1)

37. L-isoleucine transport via ABC system (periplasm)
   ATP [cytosol] + H2O [cytosol] + L-Isoleucine [periplasm] → ADP [cytosol] + H+ [cytosol] + L-Isoleucine [cytosol] + Phosphate [cytosol]
   Genes: WP_013191438.1 and WP_013191439.1 and WP_013191440.1 and WP_013191441.1

38. L-leucine transport via ABC system (periplasm)
   ATP [cytosol] + H2O [cytosol] + L-Leucine [periplasm] → ADP [cytosol] + H+ [cytosol] + L-Leucine [cytosol] + Phosphate [cytosol]
   Genes: (WP_013191438.1 and WP_013191439.1 and WP_013191440.1 and WP_013191441.1) or (WP_013190309.1 and WP_013191221.1 and WP_013191645.1 and WP_013191646.1 and WP_013191722.1)

39. L-methionine transport via ABC system (periplasm)
   ATP [cytosol] + H2O [cytosol] + L-Methionine [periplasm] → ADP [cytosol] + H+ [cytosol] + L-Methionine [cytosol] + Phosphate [cytosol]
   Genes: WP_013191438.1 and WP_013191439.1 and WP_013191440.1 and WP_013191441.1

40. Nitrogen exchange, diffusion (periplasm)
   Nitrogen [periplasm] ⇌ Nitrogen [cytosol]

41. Ammonium transport out via K+ antiport (periplasm)
   Potassium [cytosol] + Ammonium [periplasm] → Ammonium [cytosol] + Potassium [periplasm]
   Genes: WP_013190580.1

42. Phosphatidate transport via ABC system (n-C12:0, periplasm)
   ATP [cytosol] + H2O [cytosol] + 1,2-didodecanoyl-sn-glycerol 3-phosphate [cytosol] → ADP [cytosol] + H+ [cytosol] + Phosphate [cytosol] + 1,2-didodecanoyl-sn-glycerol 3-phosphate [periplasm]
   Genes: WP_013190723.1 or WP_013191743.1 or WP_013191875.1

43. Phosphatidate transport via ABC system (n-C14:0, periplasm)
   ATP [cytosol] + H2O [cytosol] + 1,2-ditetradecanoyl-sn-glycerol 3-phosphate [cytosol] → ADP [cytosol] + H+ [cytosol] + Phosphate [cytosol] + 1,2-ditetradecanoyl-sn-glycerol 3-phosphate [periplasm]
   Genes: WP_013190723.1 or WP_013191743.1 or WP_013191875.1

44. Phosphatidate transport via ABC system (n-C14:1, periplasm)
   ATP [cytosol] + H2O [cytosol] + 1,2-ditetradec-7-enoyl-sn-glycerol 3-phosphate [cytosol] → ADP [cytosol] + H+ [cytosol] + Phosphate [cytosol] + 1,2-ditetradec-7-enoyl-sn-glycerol 3-phosphate [periplasm]
   Genes: WP_013190723.1 or WP_013191743.1 or WP_013191875.1

45. Phosphatidate transport via ABC system (n-C16:0, periplasm)
   ATP [cytosol] + H2O [cytosol] + 1,2-dihexadecanoyl-sn-glycerol 3-phosphate [cytosol] → ADP [cytosol] + H+ [cytosol] + Phosphate [cytosol] + 1,2-dihexadecanoyl-sn-glycerol 3-phosphate [periplasm]
   Genes: WP_013190723.1 or WP_013191743.1 or WP_013191875.1

46. Phosphatidylethanolamine transport via ABC system (n-C12:0, periplasm)
   ATP [cytosol] + H2O [cytosol] + Phosphatidylethanolamine (didodecanoyl, n-C12:0) [cytosol] → ADP [cytosol] + H+ [cytosol] + Phosphate [cytosol] + Phosphatidylethanolamine (didodecanoyl, n-C12:0) [periplasm]
   Genes: WP_013190723.1 or WP_013191743.1 or WP_013191875.1

47. Phosphatidylethanolamine transport via ABC system (n-C14:0, periplasm)
   ATP [cytosol] + H2O [cytosol] + Phosphatidylethanolamine (ditetradecanoyl, n-C14:0) [cytosol] → ADP [cytosol] + H+ [cytosol] + Phosphate [cytosol] + Phosphatidylethanolamine (ditetradecanoyl, n-C14:0) [periplasm]
   Genes: WP_013190723.1 or WP_013191743.1 or WP_013191875.1

48. Phosphatidylethanolamine transport via ABC system (n-C14:1, periplasm)
   ATP [cytosol] + H2O [cytosol] + Phosphatidylethanolamine (ditetradec-7-enoyl, n-C14:1) [cytosol] → ADP [cytosol] + H+ [cytosol] + Phosphate [cytosol] + Phosphatidylethanolamine (ditetradec-7-enoyl, n-C14:1) [periplasm]
   Genes: WP_013190723.1 or WP_013191743.1 or WP_013191875.1

49. Phosphatidylethanolamine transport via ABC system (n-C16:0, periplasm)
   ATP [cytosol] + H2O [cytosol] + Phosphatidylethanolamine (dihexadecanoyl, n-C16:0) [cytosol] → ADP [cytosol] + H+ [cytosol] + Phosphate [cytosol] + Phosphatidylethanolamine (dihexadecanoyl, n-C16:0) [periplasm]
   Genes: WP_013190723.1 or WP_013191743.1 or WP_013191875.1

50. Phosphatidylethanolamine transport via ABC system (n-C16:1, periplasm)
   ATP [cytosol] + H2O [cytosol] + Phosphatidylethanolamine (dihexadec-9enoyl, n-C16:1) [cytosol] → ADP [cytosol] + H+ [cytosol] + Phosphate [cytosol] + Phosphatidylethanolamine (dihexadec-9enoyl, n-C16:1) [periplasm]
   Genes: WP_013190723.1 or WP_013191743.1 or WP_013191875.1

51. Phosphatidylethanolamine transport via ABC system (n-C18:0, periplasm)
   ATP [cytosol] + H2O [cytosol] + Phosphatidylethanolamine (dioctadecanoyl, n-C18:0) [cytosol] → ADP [cytosol] + H+ [cytosol] + Phosphate [cytosol] + Phosphatidylethanolamine (dioctadecanoyl, n-C18:0) [periplasm]
   Genes: WP_013190723.1 or WP_013191743.1 or WP_013191875.1

52. Phosphatidylethanolamine transport via ABC system (n-C18:1, periplasm)
   ATP [cytosol] + H2O [cytosol] + Phosphatidylethanolamine (dioctadec-11-enoyl, n-C18:1) [cytosol] → ADP [cytosol] + H+ [cytosol] + Phosphate [cytosol] + Phosphatidylethanolamine (dioctadec-11-enoyl, n-C18:1) [periplasm]
   Genes: WP_013190723.1 or WP_013191743.1 or WP_013191875.1

53. Phosphatidylglycerol transport via ABC system (n-C14:1, periplasm)
   ATP [cytosol] + H2O [cytosol] + Phosphatidylglycerol (ditetradec-7-enoyl, n-C14:1) [cytosol] → ADP [cytosol] + H+ [cytosol] + Phosphate [cytosol] + Phosphatidylglycerol (ditetradec-7-enoyl, n-C14:1) [periplasm]
   Genes: WP_013190723.1 or WP_013191743.1 or WP_013191875.1

54. Phosphatidylglycerol transport via ABC system (n-C16:0, periplasm)
   ATP [cytosol] + H2O [cytosol] + Phosphatidylglycerol (dihexadecanoyl, n-C16:0) [cytosol] → ADP [cytosol] + H+ [cytosol] + Phosphate [cytosol] + Phosphatidylglycerol (dihexadecanoyl, n-C16:0) [periplasm]
   Genes: WP_013190723.1 or WP_013191743.1 or WP_013191875.1

55. Phosphatidylglycerol transport via ABC system (n-C16:1, periplasm)
   ATP [cytosol] + H2O [cytosol] + Phosphatidylglycerol (dihexadec-9-enoyl, n-C16:1) [cytosol] → ADP [cytosol] + H+ [cytosol] + Phosphate [cytosol] + Phosphatidylglycerol (dihexadec-9-enoyl, n-C16:1) [periplasm]
   Genes: WP_013190723.1 or WP_013191743.1 or WP_013191875.1

56. Phosphatidylglycerol transport via ABC system (n-C18:0, periplasm)
   ATP [cytosol] + H2O [cytosol] + Phosphatidylglycerol (dioctadecanoyl, n-C18:0) [cytosol] → ADP [cytosol] + H+ [cytosol] + Phosphate [cytosol] + Phosphatidylglycerol (dioctadecanoyl, n-C18:0) [periplasm]
   Genes: WP_013190723.1 or WP_013191743.1 or WP_013191875.1

57. Phosphatidylglycerol transport via ABC system (n-C18:1, periplasm)
   ATP [cytosol] + H2O [cytosol] + Phosphatidylglycerol (dioctadec-11-enoyl, n-C18:1) [cytosol] → ADP [cytosol] + H+ [cytosol] + Phosphate [cytosol] + Phosphatidylglycerol (dioctadec-11-enoyl, n-C18:1) [periplasm]
   Genes: WP_013190723.1 or WP_013191743.1 or WP_013191875.1

58. Phosphatidylglycerophosphate transport via ABC system (n-C16:0, periplasm)
   ATP [cytosol] + H2O [cytosol] + Phosphatidylglycerophosphate (dihexadecanoyl, n-C16:0) [cytosol] → ADP [cytosol] + H+ [cytosol] + Phosphate [cytosol] + Phosphatidylglycerophosphate (dihexadecanoyl, n-C16:0) [periplasm]
   Genes: WP_013190723.1 or WP_013191743.1 or WP_013191875.1

59. Phosphatidylglycerophosphate transport via ABC system (n-C16:1, periplasm)
   ATP [cytosol] + H2O [cytosol] + Phosphatidylglycerophosphate (dihexadec-9-enoyl, n-C16:1) [cytosol] → ADP [cytosol] + H+ [cytosol] + Phosphate [cytosol] + Phosphatidylglycerophosphate (dihexadec-9-enoyl, n-C16:1) [periplasm]
   Genes: WP_013190723.1 or WP_013191743.1 or WP_013191875.1

60. Phosphatidylglycerophosphate transport via ABC system (n-C18:0, periplasm)
   ATP [cytosol] + H2O [cytosol] + Phosphatidylglycerophosphate (dioctadecanoyl, n-C18:0) [cytosol] → ADP [cytosol] + H+ [cytosol] + Phosphate [cytosol] + Phosphatidylglycerophosphate (dioctadecanoyl, n-C18:0) [periplasm]
   Genes: WP_013190723.1 or WP_013191743.1 or WP_013191875.1

61. Phosphatidylglycerophosphate transport via ABC system (n-C18:1, periplasm)
   ATP [cytosol] + H2O [cytosol] + Phosphatidylglycerophosphate (dioctadec-11-enoyl, n-C18:1) [cytosol] → ADP [cytosol] + H+ [cytosol] + Phosphate [cytosol] + Phosphatidylglycerophosphate (dioctadec-11-enoyl, n-C18:1) [periplasm]
   Genes: WP_013190723.1 or WP_013191743.1 or WP_013191875.1

62. L-proline transport via ABC system (periplasm)
   ATP [cytosol] + H2O [cytosol] + L-Proline [periplasm] → ADP [cytosol] + H+ [cytosol] + Phosphate [cytosol] + L-Proline [cytosol]
   Genes: (WP_013191438.1 and WP_013191439.1 and WP_013191440.1 and WP_013191441.1) or (WP_013190309.1 and WP_013191221.1 and WP_013191645.1 and WP_013191646.1 and WP_013191722.1)

63. Putrescine transport via ABC system (periplasm), EC 3.6.3.31
   ATP [cytosol] + H2O [cytosol] + Putrescine [periplasm] → ADP [cytosol] + H+ [cytosol] + Phosphate [cytosol] + Putrescine [cytosol]
   Genes: WP_013190859.1

64. Pyruvate reversible transport via proton symport (periplasm)
   H+ [periplasm] + Pyruvate [periplasm] ⇌ H+ [cytosol] + Pyruvate [cytosol]
   Genes: WP_013192517.1

65. Pyruvate transport via sodium symport
   Sodium [periplasm] + Pyruvate [periplasm] → Sodium [cytosol] + Pyruvate [cytosol]
   Genes: WP_013192517.1

66. Salmochelin S4 transport via ABC system periplasm
   ATP [cytosol] + H2O [cytosol] + Salmochelin-S4 [cytosol] → ADP [cytosol] + H+ [cytosol] + Phosphate [cytosol] + Salmochelin-S4 [periplasm]
   Genes: WP_013190199.1

67. L-serine reversible transport via proton symport (periplasm)
   H+ [periplasm] + L-Serine [periplasm] ⇌ H+ [cytosol] + L-Serine [cytosol]

68. L-valine transport via ABC system (periplasm)
   ATP [cytosol] + H2O [cytosol] + L-Valine [periplasm] → ADP [cytosol] + H+ [cytosol] + Phosphate [cytosol] + L-Valine [cytosol]
   Genes: WP_013191438.1 and WP_013191439.1 and WP_013191440.1 and WP_013191441.1

69. Indole transport via proton symport, irreversible (periplasm)
   H+ [cytosol] + Indole [cytosol] → H+ [periplasm] + Indole [periplasm]
   Genes: WP_013191412.1

70. Indole transport via proton symport, reversible (periplasm)
   H+ [periplasm] + Indole [periplasm] ⇌ H+ [cytosol] + Indole [cytosol]

Genes: WP_013192517.1, WP_013190309.1, WP_013191221.1, WP_013191645.1, WP_013191646.1, WP_013191722.1, WP_013191438.1, WP_013191439.1, WP_013191440.1, WP_013191441.1, WP_013190597.1, WP_013190946.1, WP_013191554.1, WP_013191412.1, WP_013190580.1, WP_013190723.1, WP_013191743.1, WP_013191875.1, WP_013190859.1, WP_013190199.1

Subsystem: Transport, Inner Membrane